Nucleotide salvage pathway in Bacillus thuringiensis serovar pakistani str T13001
Subsystem of AGORA2 Bacillus thuringiensis serovar pakistani str T13001, a genome-scale metabolic model of Bacillus thuringiensis serovar pakistani str T13001, version 2.01. It holds 4 reactions and 5 genes.

reaction | equation | compartment | EC | gene rule | PMID
ADPT: Adenine Phosphoribosyltransferase | Adenine + 5-Phospho-alpha-D-ribose 1-diphosphate → AMP + Diphosphate | cytosol | 2.4.2.7, 2.4.2.8 | BTHUR0005_RS21140 | -
GUAPRT: Guanine Phosphoribosyltransferase | Guanine + 5-Phospho-alpha-D-ribose 1-diphosphate → GMP + Diphosphate | cytosol | 2.4.2.22, 2.4.2.7, 2.4.2.8 | BTHUR0005_RS22965 or BTHUR0005_RS00285 | -
HXPRT: Hypoxanthine Phosphoribosyltransferase (Hypoxanthine) | Hypoxanthine + 5-Phospho-alpha-D-ribose 1-diphosphate → IMP + Diphosphate | cytosol | 2.4.2.8 | BTHUR0005_RS22965 or BTHUR0005_RS00285 | -
UPPRT: uracil phosphoribosyltransferase | 5-Phospho-alpha-D-ribose 1-diphosphate + uracil → Diphosphate + UMP | cytosol | 2.4.2.9 | BTHUR0005_RS18275 and (BTHUR0005_RS25625 or BTHUR0005_RS18275) | -